Lactobacillus crispatus strain JCM 5810 (Tjmoutinho/Lactobacillus): Tyrosine metabolism
Organism: Lactobacillus crispatus
4 reactions and 3 genes.
The model file names no subsystems; reactions are grouped by the subsystem or pathway that their identifiers have in BiGG, VMH, KEGG or MetaCyc, so a group may be only a fragment of its pathway.

- H+ + L-Tyrosine → CO2 + Tyramine in the cytosol. L-tyrosine carboxy-lyase (tyramine-forming) (EC 4.1.1.25, 4.1.1.28), encoded by 47770__SBML_DOT%SBML_DOT__peg_._1712.
- H+ + L-Dopa ⇌ CO2 + Dopamine in the cytosol. 3,4-Dihydroxy-L-phenylalanine carboxy-lyase (EC 4.1.1.25, 4.1.1.28), encoded by 47770__SBML_DOT%SBML_DOT__peg_._1712.
- O2 + 2 p-hydroxyphenylpyruvate ⇌ 2 CO2 + 2 4-Hydroxyphenylacetate in the cytosol. 4-Hydroxyphenylpyruvate:oxygen oxidoreductase (decarboxylating) (EC 1.2.3.13), encoded by 47770__SBML_DOT%SBML_DOT__peg_._1656.
- NAD + 3,4-Dihydroxyphenylethyleneglycol ⇌ NADH + H+ + 3,4-Dihydroxymandelaldehyde in the cytosol. 3,4-Dihydroxyphenylethyleneglycol:NAD+ oxidoreductase (EC 1.1.1.1), encoded by 47770__SBML_DOT%SBML_DOT__peg_._374.

Genes: 47770__SBML_DOT%SBML_DOT__peg_._1712, 47770__SBML_DOT%SBML_DOT__peg_._1656, 47770__SBML_DOT%SBML_DOT__peg_._374